One subsystem of AGORA2 Exiguobacterium nov ERR2221364, a genome-scale metabolic model of Exiguobacterium nov ERR2221364, version 2.01: 6 reactions.

1. Cobinamide adenyltransferase, EC 2.5.1.17
   ATP + Cobinamide + H+ <-> Adenosyl cobinamide + triphosphate(5-)  (cytosol)
   MetaNetX MNXR81868

2. Adenosyl cobinamide kinase, EC 2.7.1.156
   Adenosyl cobinamide + ATP -> Adenosyl cobinamide phosphate + ADP + H+  (cytosol)
   MetaNetX MNXR81559

3. Adenosyl cobinamide phosphate guanyltransferase, EC 2.7.1.156
   Adenosyl cobinamide phosphate + GTP + H+ -> Adenosine-GDP-cobinamide + Diphosphate  (cytosol)
   MetaNetX MNXR356

4. Adenosylcobalamin 5-phosphate synthase, EC 3.1.3.73
   Adenosine-GDP-cobinamide + N1-(alpha-D-ribosyl)-5,6-dimethylbenzimidazole -> Adenosylcobalamin + GMP + H+  (cytosol)
   MetaNetX MNXR81563

5. Oxygen Independent coproporphyrinogen-III oxidase, EC 1.3.99.22
   2 S-Adenosyl-L-methionine + Coproporphyrinogen III -> 2 CO2 + 2 5-Deoxyadenosine + 2 L-methionine + Protoporphyrinogen IX  (cytosol)
   MetaNetX MNXR1273

6. alpha-ribazole 5-phosphate phosphatase, EC 3.1.3.-
   N1-(5-Phospho-alpha-D-ribosyl)-5,6-dimethylbenzimidazole + H2O -> phosphate + N1-(alpha-D-ribosyl)-5,6-dimethylbenzimidazole  (cytosol)
   MetaNetX MNXR4671

Subsystem: Vitamin B12 metabolism